One subsystem of EMBL GEMs Rothia dentocariosa ATCC 17931, a genome-scale metabolic model of Rothia dentocariosa ATCC 17931: 5 reactions and 1 gene.
The model file names no subsystems; reactions are grouped by the subsystem or pathway that their identifiers have in BiGG, VMH, KEGG or MetaCyc, so a group may be only a fragment of its pathway.

1. FMN dependent monooxygenase  ethanesulfonate
   O2 + Ethanesulfonate + Flavin mononucleotide reduced -> Acetaldehyde + FMN + H+ + H2O + Sulfite  (cytosol)
   Genes: HMPREF0733_RS05445 [WP_013398385_1]

2. FmnRD dependent monooxygenase  methanesulfonate
   Methanesulfonate + O2 + Flavin mononucleotide reduced -> Formaldehyde + FMN + H+ + H2O + Sulfite  (cytosol)
   Genes: HMPREF0733_RS05445 [WP_013398385_1]

3. FMN dependent monooxygenase  butanesulfonate
   O2 + Butanesulfonate + Flavin mononucleotide reduced -> Butanal + FMN + H+ + H2O + Sulfite  (cytosol)
   Genes: HMPREF0733_RS05445 [WP_013398385_1]

4. FMN dependent monooxygenase  sulfoacetate
   O2 + Flavin mononucleotide reduced + Sulfoacetate -> FMN + Glyoxylate + H+ + H2O + Sulfite  (cytosol)
   Genes: HMPREF0733_RS05445 [WP_013398385_1]

5. FMN dependent monooxygenase  isethionate
   O2 + Flavin mononucleotide reduced + Isethionate -> FMN + Glycolaldehyde + H+ + H2O + Sulfite  (cytosol)
   Genes: HMPREF0733_RS05445 [WP_013398385_1]

Subsystem: Phosphate and sulfur